SRR9274568.asm1 (Gibbons-Lab/2021_microbiome_course_data): Cysteine Metabolism
Organism: an organism or community that the file does not name
14 reactions and 12 genes.
The model file names no subsystems; reactions are grouped by the subsystem or pathway that their identifiers have in BiGG, VMH, KEGG or MetaCyc, so a group may be only a fragment of its pathway.

1. 3-sulfino-alanine transaminase (irreversible), EC 2.6.1.1
   3-Sulfino-L-alanine + 2-Oxoglutarate + H+ <=> 3-Sulfinopyruvate + L-Glutamate  (cytosol)
   Genes: k141_25_261

2. Alanyl aminopeptidase (cys-gly), EC 3.4.11.1, 3.4.11.2, 3.4.11.23, 3.4.13.-, 3.4.13.18
   Cys Gly + H2O => L-Cysteine + Glycine  (cytosol)
   Genes: k141_22_213 or k141_31_7

3. Cysteine Desulfhydrase, EC 4.4.1.1, 4.4.1.28, 4.4.1.8
   L-Cysteine + H2O => Hydrogen sulfide + Ammonium + Pyruvate  (cytosol)
   Genes: k141_12_23 or k141_25_507 or k141_25_525

4. Cysteine synthase, EC 2.5.1.47, 2.5.1.65
   O-Acetyl-L-serine + Hydrogen sulfide => Acetate + L-Cysteine + H+  (cytosol)
   Genes: k141_25_506 or k141_25_625

5. Cysteine desulfurase
   L-Cysteine <=> L-Alanine + Sulfur  (cytosol)
   Genes: k141_12_103

6. Cysteine transaminase, EC 2.6.1.1, 2.6.1.3
   2-Oxoglutarate + L-Cysteine => L-Glutamate + Mercaptopyruvate  (cytosol)
   Genes: k141_16_11 or k141_25_261

7. Cysteine synthase, EC 2.5.1.47, 2.5.1.65
   O-Acetyl-L-serine + Hydrogen sulfide => Acetate + L-Cysteine + H+  (cytosol)
   Genes: k141_25_506

8. ASPA2
   3-Sulfino-L-alanine + 2-Oxoglutarate + H+ => 3-Sulfinopyruvate + L-Glutamate  (cytosol)
   Genes: k141_25_261

9. Phosphoadenylyl-sulfate reductase (thioredoxin), EC 1.8.4.8
   3'-Phosphoadenylyl sulfate + Reduced thioredoxin => 2 H+ + Adenosine 3',5'-bisphosphate + Sulfite + Oxidized thioredoxin  (cytosol)
   Genes: k141_31_55

10. Sulfite reductase (NADPH2), EC 1.8.1.2
   5 H+ + 3 NADPH + Sulfite => 3 H2O + Hydrogen sulfide + 3 NADP+  (cytosol)

11. Serine O-acetyltransferase, EC 2.3.1.30
   Acetyl-CoA + L-Serine <=> O-Acetyl-L-serine + CoA  (cytosol)
   Genes: k141_22_169

12. Cysteine synthase  Thiosulfate, EC 2.5.1.47, 2.5.1.49, 4.2.99.8
   O-Acetyl-L-serine + Reduced thioredoxin + Thiosulfate => Acetate + L-Cysteine + H+ + Sulfite + Oxidized thioredoxin  (cytosol)
   Genes: k141_25_506 or k141_25_625

13. O-acetyl-L-serine sulfhydrylase, EC 2.5.1.47
   O-Acetyl-L-serine + Thiosulfate => Acetate + S-Sulfo-L-cysteine  (cytosol)
   Genes: k141_25_506 or k141_25_525

14. S-sulfo-L-cysteine sulfite lyase
   2 Reduced glutathione + S-Sulfo-L-cysteine => L-Cysteine + Oxidized glutathione + H+ + Sulfite  (cytosol)